One subsystem of Generated by homology with MetaCyc database (JunGeng/Microbiota-D3), a genome-scale metabolic model of Akkermansia muciniphila: 3 reactions and 4 genes.

1. serine hydroxymethyltransferase;5,10-methylenetetrahydrofolate:glycine hydroxymethyltransferase, EC 2.1.2.1
   L-serine + H4PteGlun <-> glycine + (-)CH2H4folate + H2O  (system)
   Genes: rpiB

2. enolase;phosphoglycerate enolase;phosphopyruvate hydratase, EC 4.2.1.11
   2-phospho-D-glycerate <-> phosphoenolpyruvate + H2O  (system)
   Genes: WP_042448795.1 or WP_042448954.1

3. malate dehydrogenase;malate dehydrogenase (NAD-linked);malate dehydrogenase (NAD), EC 1.1.1.37
   (S)-malate + NAD+ <-> NADH + oxaloacetate + H+  (system)
   Genes: GOZ73_RS07615

Subsystem: formaldehyde assimilation I (serine pathway)